Drug metabolism - other enzymes in Sideroxydans lithotrophicus (strain ES-1)
Subsystem of Path2Models BMID000000140387, a genome-scale metabolic model of Sideroxydans lithotrophicus (strain ES-1). It holds 1 reaction and 1 gene.
The model assigns no subsystems; reactions are grouped by the KEGG pathway of their KEGG reaction, so a group may be only a fragment of its pathway. Arrows are two-way because the pipeline did not curate directions.

1. S-Adenosyl-L-methionine:thiopurine S-methyltransferase, EC 2.1.1.67
   H(+) + 6-methylthiopurine + S-adenosyl-L-homocysteine ⇌ purine-6-thiol + S-adenosyl-L-methionine  (intracellular)
   Genes: MetaCyc_GH9F_1162_MONOMER
   KEGG R03701, R08236